2016_01_12_model (marichards/methanococcus): Lysine Biosynthesis DAP Pathway
Organism: an organism or community that the file does not name
7 reactions and 6 genes.

- L-Aspartate4-semialdehyde + Pyruvate -> H+ + 2 H2O + Dihydrodipicolinate in the cytosol. L-Aspartate-4-semialdehyde hydro-lyase (adding pyruvate and (EC 4.2.1.52), encoded by mmp0576.
- H+ + NADPH + Dihydrodipicolinate -> NADP + tetrahydrodipicolinate in the cytosol. 2,3,4,5-Tetrahydrodipicolinate:NADP+ oxidoreductase (EC 1.3.1.26), encoded by mmp0923.
- Acetyl-CoA + H2O + tetrahydrodipicolinate -> CoA + L-2-Acetamido-6-oxopimelate in the cytosol. Acetyl-CoA:L-2,3,4,5-tetrahydrodipicolinate N2-acetyltransferase (EC 2.3.1.89), encoded by mmp0350.
- L-Glutamate + L-2-Acetamido-6-oxopimelate -> 2-Oxoglutarate + N-acetyl-LL-2,6-diaminopimelate in the cytosol. Acetyl-L,L-diaminopimelate aminotransferase (EC 2.6.1.-), encoded by mmp1072.
- H2O + N-acetyl-LL-2,6-diaminopimelate -> Acetate + LL-2,6-Diaminopimelate in the cytosol. N6-Acetyl-LL-2,6-diaminoheptanedioate amidohydrolase (EC 3.5.1.47), no gene assigned.
- LL-2,6-Diaminopimelate <-> meso-2,6-Diaminopimelate in the cytosol. LL-2,6-Diaminoheptanedioate 2-epimerase (EC 5.1.1.7), encoded by mmp0917.
- H+ + meso-2,6-Diaminopimelate -> CO2 + L-Lysine in the cytosol. meso-2,6-Diaminoheptanedioate carboxy-lyase (EC 4.1.1.20), encoded by mmp1200.

Genes: mmp0917, mmp1200, mmp0576, mmp0350, mmp1072, mmp0923